One subsystem of Prokaryote_Universal (emmamglass/reconstructor), a genome-scale metabolic model of an organism or community that the file does not name: 3 reactions.
The model file names no subsystems; reactions are grouped by the subsystem or pathway that their identifiers have in BiGG, VMH, KEGG or MetaCyc, so a group may be only a fragment of its pathway.

- O2 + 3-Chlorocatechol → H+ + 5-chlorocarbonyl-2-hydroxy-penta-2,4-dienate in the cytosol. RXN-10419, no gene assigned.
- H2O + 5-chlorocarbonyl-2-hydroxy-penta-2,4-dienate ⇌ 2 H+ + Cl- + 2-Hydroxymuconate in the cytosol. RXN-10420, no gene assigned.
- H2O + 5-chlorocarbonyl-2-hydroxy-penta-2,4-dienate ⇌ 2 H+ + Cl- + (2Z,4E)-2-hydroxyhexa-2,4-dienedioate in the cytosol. rxn46751_c, no gene assigned.

Subsystem: 3-chlorocatechol degradation III (meta pathway)